Pathway: Carbon metabolism - Actinacidiphila glaucinigra
KEGG pathway agla01200
Organism: Actinacidiphila glaucinigra (Prokaryotes > Bacteria > Actinomycetota > Actinacidiphila)
Derived from the reference map by orthology, which does not show that the pathway is active here.
Class: Pathway map

Carbon metabolism is the most basic aspect of life. This map presents an overall view of central carbon metabolism, where the number of carbons is shown for each compound denoted by a circle, excluding a cofactor (CoA, CoM, THF, or THMPT) that is replaced by an asterisk. The map contains carbon utilization pathways of glycolysis (map00010), pentose phosphate pathway (map00030), and citrate cycle (map00020), and six known carbon fixation pathways (map00710 and map00720) as well as some pathways of methane metabolism (map00680). The six carbon fixation pathways are: (1) reductive pentose phosphate cycle (Calvin cycle) in plants and cyanobacteria that perform oxygenic photosynthesis, (2) reductive citrate cycle in photosynthetic green sulfur bacteria and some chemolithoautotrophs, (3) 3-hydroxypropionate bi-cycle in photosynthetic green nonsulfur bacteria, two variants of 4-hydroxybutyrate pathways in Crenarchaeota called (4) hydroxypropionate-hydroxybutyrate cycle and (5) dicarboxylate-hydroxybutyrate cycle, and (6) reductive acetyl-CoA pathway in methanogenic bacteria.

Pentose phosphate pathway (Pentose phosphate cycle) (module M00004, complete in this genome):
Step 1: beta-D-Glucose 6-phosphate => D-Glucono-1,5-lactone 6-phosphate. beta-D-Glucose 6-phosphate + NADP+ <=> D-Glucono-1,5-lactone 6-phosphate + NADPH + H+ (R02736, EC 1.1.1.363, 1.1.1.49). Catalysed by glucose-6-phosphate 1-dehydrogenase: zwf (OIE69_03920), zwf (OIE69_09635), zwf (OIE69_29650), zwf (OIE69_34820). Alternatively: beta-D-Glucose 6-phosphate + NAD+ <=> D-Glucono-1,5-lactone 6-phosphate + NADH + H+ (R10907, EC 1.1.1.363). Catalysed by glucose-6-phosphate 1-dehydrogenase: zwf.
Step 2: D-Glucono-1,5-lactone 6-phosphate => 6-Phospho-D-gluconate. D-Glucono-1,5-lactone 6-phosphate + H2O <=> 6-Phospho-D-gluconate (R02035, EC 3.1.1.31). Catalysed by 6-phosphogluconolactonase: pgl (OIE69_29640).
Step 3: 6-Phospho-D-gluconate => D-Ribulose 5-phosphate. 6-Phospho-D-gluconate + NADP+ <=> D-Ribulose 5-phosphate + CO2 + NADPH + H+ (R01528, EC 1.1.1.44). Catalysed by 6-phosphogluconate dehydrogenase: gnd (OIE69_03905), gnd (OIE69_09630), gndA (OIE69_34685). Alternatively: 6-Phospho-D-gluconate + NAD+ <=> D-Ribulose 5-phosphate + CO2 + NADH + H+ (R10221, EC 1.1.1.343). Catalysed by 6-phosphogluconate dehydrogenase: gnd, gndA.
Step 4: D-Ribulose 5-phosphate <=> D-Xylulose 5-phosphate (R01529, EC 5.1.3.1). Catalysed by ribulose-phosphate 3-epimerase: rpe (OIE69_32320).
Step 5: From the product of step 3: D-Ribulose 5-phosphate <=> D-Ribose 5-phosphate. D-Ribose 5-phosphate <=> D-Ribulose 5-phosphate (R01056, EC 5.3.1.6). Catalysed by ribose 5-phosphate isomerase B: OIE69_16195, OIE69_25935.
Step 6: D-Ribose 5-phosphate + D-Xylulose 5-phosphate <=> Sedoheptulose 7-phosphate + D-Glyceraldehyde 3-phosphate. Sedoheptulose 7-phosphate + D-Glyceraldehyde 3-phosphate <=> D-Ribose 5-phosphate + D-Xylulose 5-phosphate (R01641, EC 2.2.1.1). Catalysed by transketolase: OIE69_08485, tkt (OIE69_29660), OIE69_39675.
Step 7: Sedoheptulose 7-phosphate + D-Glyceraldehyde 3-phosphate <=> D-Erythrose 4-phosphate + D-Fructose 6-phosphate (R08575, EC 2.2.1.2). Catalysed by transaldolase: tal (OIE69_03925), tal (OIE69_29655).
Step 8: D-Erythrose 4-phosphate + D-Xylulose 5-phosphate <=> D-Fructose 6-phosphate + D-Glyceraldehyde 3-phosphate. D-Fructose 6-phosphate + D-Glyceraldehyde 3-phosphate <=> D-Erythrose 4-phosphate + D-Xylulose 5-phosphate (R01067, EC 2.2.1.1). Catalysed by transketolase: OIE69_08485, tkt, OIE69_39675.
Step 9: D-Fructose 6-phosphate <=> alpha-D-Glucose 6-phosphate. alpha-D-Glucose 6-phosphate <=> D-Fructose 6-phosphate (R13199, EC 5.3.1.9). Catalysed by glucose-6-phosphate isomerase: pgi (OIE69_03910), pgi (OIE69_29635).
Step 10: alpha-D-Glucose 6-phosphate <=> beta-D-Glucose 6-phosphate (R02739, EC 5.3.1.9). Catalysed by glucose-6-phosphate isomerase: pgi.

Glycolysis (Embden-Meyerhof pathway), glucose => pyruvate (module M00001, complete in this genome):
Step 1: alpha-D-Glucose => alpha-D-Glucose 6-phosphate. ATP + alpha-D-Glucose <=> ADP + alpha-D-Glucose 6-phosphate (R01786, EC 2.7.1.2). Catalysed by glucokinase: OIE69_10955, OIE69_22490, OIE69_28660, OIE69_32535. Alternatively: Polyphosphate + alpha-D-Glucose <=> Polyphosphate + alpha-D-Glucose 6-phosphate (R02189, EC 2.7.1.63). Catalysed by polyphosphate glucokinase: OIE69_16260.
Step 2: alpha-D-Glucose 6-phosphate <=> D-Fructose 6-phosphate. Reaction R13199 (pgi), as in step 9 of module M00004.
Step 3: D-Fructose 6-phosphate => D-Fructose 1,6-bisphosphate. ATP + D-Fructose 6-phosphate <=> ADP + D-Fructose 1,6-bisphosphate (R00756, EC 2.7.1.11). Catalysed by ATP-dependent phosphofructokinase / diphosphate-dependent phosphofructokinase: OIE69_14470, OIE69_28695, OIE69_34625.
Step 4: D-Fructose 1,6-bisphosphate <=> Glycerone phosphate + D-Glyceraldehyde 3-phosphate (R01068, EC 4.1.2.13). Catalysed by fructose-bisphosphate aldolase, class II: fbaA (OIE69_21720), OIE69_37915.
Step 5: Glycerone phosphate <=> D-Glyceraldehyde 3-phosphate. D-Glyceraldehyde 3-phosphate <=> Glycerone phosphate (R01015, EC 5.3.1.1). Catalysed by triosephosphate isomerase (TIM): tpiA (OIE69_29605).
Step 6: D-Glyceraldehyde 3-phosphate <=> 3-Phospho-D-glyceroyl phosphate. D-Glyceraldehyde 3-phosphate + Orthophosphate + NAD+ <=> 3-Phospho-D-glyceroyl phosphate + NADH + H+ (R01061, EC 1.2.1.12). Catalysed by glyceraldehyde 3-phosphate dehydrogenase (phosphorylating): gap (OIE69_04165), gap (OIE69_29595), OIE69_33520.
Step 7: 3-Phospho-D-glyceroyl phosphate <=> 3-Phospho-D-glycerate. ATP + 3-Phospho-D-glycerate <=> ADP + 3-Phospho-D-glyceroyl phosphate (R01512, EC 2.7.2.3). Catalysed by phosphoglycerate kinase: OIE69_29600.
Step 8: 3-Phospho-D-glycerate <=> 2-Phospho-D-glycerate. 2-Phospho-D-glycerate <=> 3-Phospho-D-glycerate (R01518, EC 5.4.2.11). Catalysed by 2,3-bisphosphoglycerate-dependent phosphoglycerate mutase: OIE69_19060.
Step 9: 2-Phospho-D-glycerate <=> Phosphoenolpyruvate. 2-Phospho-D-glycerate <=> Phosphoenolpyruvate + H2O (R00658, EC 4.2.1.11). Catalysed by enolase 1/2/3: eno (OIE69_24030).
Step 10: Phosphoenolpyruvate => Pyruvate. ATP + Pyruvate <=> ADP + Phosphoenolpyruvate (R00200, EC 2.7.1.40). Catalysed by pyruvate kinase: pyk (OIE69_14485), pyk (OIE69_29370).

Citrate cycle (TCA cycle, Krebs cycle) (module M00009, complete in this genome):
Step 1: Acetyl-CoA + Oxaloacetate <=> Citrate. Citrate + CoA <=> Acetyl-CoA + H2O + Oxaloacetate (R00351, EC 2.3.3.1). Catalysed by citrate synthase: OIE69_00220, OIE69_05110, OIE69_07920, OIE69_07925, OIE69_22845, OIE69_25560, OIE69_43000.
Step 2: Citrate => Isocitrate. Citrate <=> cis-Aconitate + H2O (R01325, EC 4.2.1.3). Catalysed by aconitate hydratase A / 2-methylisocitrate dehydratase: acnA (OIE69_12050). Then: Isocitrate <=> cis-Aconitate + H2O (R01900, EC 4.2.1.3). Catalysed by aconitate hydratase A / 2-methylisocitrate dehydratase: acnA. Alternatively: Citrate <=> Isocitrate (R01324, EC 4.2.1.3). Catalysed by aconitate hydratase A / 2-methylisocitrate dehydratase: acnA.
Step 3: Isocitrate => 2-Oxoglutarate. Isocitrate + NADP+ <=> Oxalosuccinate + NADPH + H+ (R01899, EC 1.1.1.42). Catalysed by isocitrate dehydrogenase: OIE69_17200, OIE69_32755. Then: Oxalosuccinate <=> 2-Oxoglutarate + CO2 (R00268, EC 1.1.1.42). Catalysed by isocitrate dehydrogenase: OIE69_17200, OIE69_32755. Alternatively: Isocitrate + NADP+ <=> 2-Oxoglutarate + CO2 + NADPH + H+ (R00267, EC 1.1.1.42). Catalysed by isocitrate dehydrogenase: OIE69_17200, OIE69_32755.
Step 4: 2-Oxoglutarate + Enzyme N6-(lipoyl)lysine => [Dihydrolipoyllysine-residue succinyltransferase] S-succinyldihydrolipoyllysine. 2-Oxoglutarate + Thiamin diphosphate <=> 3-Carboxy-1-hydroxypropyl-ThPP + CO2 (R00621, EC 1.2.4.2). Catalysed by multifunctional 2-oxoglutarate metabolism enzyme: OIE69_15100, OIE69_36040. Then: 3-Carboxy-1-hydroxypropyl-ThPP + Enzyme N6-(lipoyl)lysine <=> [Dihydrolipoyllysine-residue succinyltransferase] S-succinyldihydrolipoyllysine + Thiamin diphosphate (R03316, EC 1.2.4.2). Catalysed by multifunctional 2-oxoglutarate metabolism enzyme: OIE69_15100, OIE69_36040. Alternatively: 2-Oxoglutarate + Enzyme N6-(lipoyl)lysine <=> [Dihydrolipoyllysine-residue succinyltransferase] S-succinyldihydrolipoyllysine + CO2 (R01700, EC 1.2.4.2). Catalysed by multifunctional 2-oxoglutarate metabolism enzyme: OIE69_15100, OIE69_36040.
Step 5: [Dihydrolipoyllysine-residue succinyltransferase] S-succinyldihydrolipoyllysine => Succinyl-CoA + Enzyme N6-(dihydrolipoyl)lysine. Succinyl-CoA + Enzyme N6-(dihydrolipoyl)lysine <=> CoA + [Dihydrolipoyllysine-residue succinyltransferase] S-succinyldihydrolipoyllysine (R02570, EC 2.3.1.61). Catalysed by multifunctional 2-oxoglutarate metabolism enzyme: OIE69_15100, OIE69_36040.
Step 6: Enzyme N6-(dihydrolipoyl)lysine => Enzyme N6-(lipoyl)lysine. Enzyme N6-(dihydrolipoyl)lysine + NAD+ <=> Enzyme N6-(lipoyl)lysine + NADH + H+ (R07618, EC 1.8.1.4). Catalysed by dihydrolipoyl dehydrogenase: lpdA (OIE69_09345), lpdA (OIE69_10015), lpdA (OIE69_28400), lpdA (OIE69_35740).
* Alternative to steps 4-5: 2-Oxoglutarate <=> Succinyl-CoA. 2 Reduced ferredoxin + Succinyl-CoA + CO2 + 2 H+ <=> 2 Oxidized ferredoxin + 2-Oxoglutarate + CoA (R01197, EC 1.2.7.11, 1.2.7.3). Catalysed by 2-oxoglutarate/2-oxoacid ferredoxin oxidoreductase subunit alpha: OIE69_18040; 2-oxoglutarate/2-oxoacid ferredoxin oxidoreductase subunit beta: OIE69_18045.
Step 7: Succinyl-CoA <=> Succinate. ATP + Succinate + CoA <=> ADP + Orthophosphate + Succinyl-CoA (R00405, EC 6.2.1.5). Catalysed by succinyl-CoA synthetase alpha subunit: sucD (OIE69_10195), sucD (OIE69_17250); succinyl-CoA synthetase beta subunit: sucC (OIE69_10200), sucC (OIE69_17255).
Step 8: Succinate <=> Fumarate. Quinone + Succinate <=> Hydroquinone + Fumarate (R02164, EC 1.3.5.1). Catalysed by succinate dehydrogenase flavoprotein subunit: OIE69_16165, sdhA (OIE69_17015), OIE69_29345, OIE69_36780; succinate dehydrogenase iron-sulfur subunit: OIE69_16170, OIE69_17020, OIE69_29340; succinate dehydrogenase cytochrome b subunit: sdhC (OIE69_17005), OIE69_29350; succinate dehydrogenase membrane anchor subunit: OIE69_17010.
Step 9: Fumarate <=> (S)-Malate. (S)-Malate <=> Fumarate + H2O (R01082, EC 4.2.1.2). Catalysed by fumarate hydratase, class I: OIE69_16310; fumarate hydratase, class II: OIE69_16315.
Step 10: (S)-Malate <=> Oxaloacetate. (S)-Malate + NAD+ <=> Oxaloacetate + NADH + H+ (R00342, EC 1.1.1.37). Catalysed by malate dehydrogenase: OIE69_17175.

Glycine cleavage system (module M00621, complete in this genome):
Step 1: Glycine + Lipoylprotein <=> [Protein]-S8-aminomethyldihydrolipoyllysine + CO2 (R03425, EC 1.4.4.2). Catalysed by glycine cleavage system P protein (glycine dehydrogenase): gcvP (OIE69_33365).
Step 2: [Protein]-S8-aminomethyldihydrolipoyllysine + Tetrahydrofolate <=> Dihydrolipoylprotein + 5,10-Methylenetetrahydrofolate + Ammonia (R04125, EC 2.1.2.10). Catalysed by glycine cleavage system T protein (aminomethyltransferase): gcvT (OIE69_14215).
Step 3: Dihydrolipoylprotein => Lipoylprotein. Dihydrolipoylprotein + NAD+ <=> Lipoylprotein + NADH + H+ (R03815, EC 1.8.1.4). Catalysed by dihydrolipoyl dehydrogenase: lpdA.
Step 4: From the substrate of step 2: Glycine + Tetrahydrofolate => Ammonia + 5,10-Methylenetetrahydrofolate. Glycine + Tetrahydrofolate + NAD+ <=> 5,10-Methylenetetrahydrofolate + Ammonia + CO2 + NADH + H+ (R01221, EC 1.4.1.27). Catalysed by glycine cleavage system P protein (glycine dehydrogenase): gcvP; dihydrolipoyl dehydrogenase: lpdA; glycine cleavage system T protein (aminomethyltransferase): gcvT; glycine cleavage system H protein: gcvH (OIE69_14220).

Serine biosynthesis, glycerate-3P => serine (module M00020, complete in this genome):
Step 1: 3-Phospho-D-glycerate => 3-Phosphonooxypyruvate. 3-Phospho-D-glycerate + NAD+ <=> 3-Phosphonooxypyruvate + NADH + H+ (R01513, EC 1.1.1.95). Catalysed by D-3-phosphoglycerate dehydrogenase / 2-oxoglutarate reductase: serA (OIE69_14040).
Step 2: 3-Phosphonooxypyruvate => O-Phospho-L-serine. O-Phospho-L-serine + 2-Oxoglutarate <=> 3-Phosphonooxypyruvate + L-Glutamate (R04173, EC 2.6.1.52). Catalysed by phosphoserine aminotransferase: serC (OIE69_22810).
Step 3: O-Phospho-L-serine => L-Serine. O-Phospho-L-serine + H2O <=> L-Serine + Orthophosphate (R00582, EC 3.1.3.3). Catalysed by phosphoserine phosphatase: OIE69_20445, serB (OIE69_30250), OIE69_37230.

Propanoyl-CoA metabolism, propanoyl-CoA => succinyl-CoA (module M00741, complete in this genome):
Step 1: Propanoyl-CoA => (S)-Methylmalonyl-CoA. ATP + Propanoyl-CoA + HCO3- <=> ADP + Orthophosphate + (S)-Methylmalonyl-CoA (R01859, EC 6.4.1.3). Catalysed by acetyl-CoA/propionyl-CoA/long-chain acyl-CoA carboxylase, biotin carboxylase, biotin carboxyl carrier protein: OIE69_16745; propionyl-CoA/long-chain acyl-CoA carboxylase carboxyl transferase subunit: OIE69_16720; acyl-CoA carboxylase epsilon subunit: OIE69_16725.
Step 2: (S)-Methylmalonyl-CoA => (R)-Methylmalonyl-CoA. (R)-Methylmalonyl-CoA <=> (S)-Methylmalonyl-CoA (R02765, EC 5.1.99.1). Catalysed by methylmalonyl-CoA/ethylmalonyl-CoA epimerase: mce (OIE69_14595).
Step 3: (R)-Methylmalonyl-CoA <=> Succinyl-CoA (R00833, EC 5.4.99.2). Catalysed by methylmalonyl-CoA mutase: mutA (OIE69_32865), scpA (OIE69_32870); methylmalonyl-CoA mutase, N-terminal domain: OIE69_16965.

Phosphate acetyltransferase-acetate kinase pathway, acetyl-CoA => acetate (module M00579, complete in this genome):
Step 1: Acetyl-CoA <=> Acetyl phosphate. Acetyl-CoA + Orthophosphate <=> CoA + Acetyl phosphate (R00230, EC 2.3.1.8). Catalysed by phosphate acetyltransferase: pta (OIE69_14475).
Step 2: Acetyl phosphate <=> Acetate. ATP + Acetate <=> ADP + Acetyl phosphate (R00315, EC 2.7.2.1). Catalysed by acetate kinase: OIE69_14480.

Reductive pentose phosphate cycle (Calvin cycle) (module M00165, partly present):
Step 1: CO2 + D-Ribulose 1,5-bisphosphate => 3-Phospho-D-glycerate. Reaction R00024. No gene is listed for this step.
Step 2: 3-Phospho-D-glycerate <=> 3-Phospho-D-glyceroyl phosphate. Reaction R01512 (OIE69_29600), as in step 7 of module M00001.
Step 3: 3-Phospho-D-glyceroyl phosphate <=> D-Glyceraldehyde 3-phosphate. Reaction R01061 (gap, OIE69_33520), as in step 6 of module M00001.
Step 4: D-Glyceraldehyde 3-phosphate <=> Glycerone phosphate. Reaction R01015 (tpiA), as in step 5 of module M00001.
Step 5: D-Glyceraldehyde 3-phosphate + Glycerone phosphate <=> D-Fructose 1,6-bisphosphate. Reaction R01068 (fbaA, OIE69_37915), as in step 4 of module M00001.
Step 6: D-Fructose 1,6-bisphosphate => D-Fructose 6-phosphate. D-Fructose 1,6-bisphosphate + H2O <=> D-Fructose 6-phosphate + Orthophosphate (R00762, EC 3.1.3.11). Catalysed by fructose-1,6-bisphosphatase II: glpX (OIE69_16295).
Step 7: D-Fructose 6-phosphate + D-Glyceraldehyde 3-phosphate <=> D-Erythrose 4-phosphate + D-Xylulose 5-phosphate. Reaction R01067 (OIE69_08485, tkt, OIE69_39675), as in step 8 of module M00004.
Step 8: D-Erythrose 4-phosphate + Glycerone phosphate => Sedoheptulose 1,7-bisphosphate. Sedoheptulose 1,7-bisphosphate <=> Glycerone phosphate + D-Erythrose 4-phosphate (R01829, EC 4.1.2.13). Catalysed by fructose-bisphosphate aldolase, class II: fbaA, OIE69_37915.
Step 9: From the product of step 7: D-Erythrose 4-phosphate + D-Fructose 6-phosphate <=> Sedoheptulose 7-phosphate + D-Glyceraldehyde 3-phosphate. Reaction R08575 (tal), as in step 7 of module M00004.
Step 10: From the product of step 8: Sedoheptulose 1,7-bisphosphate => Sedoheptulose 7-phosphate. Reaction R01845. No gene is listed for this step.
Step 11: Sedoheptulose 7-phosphate + D-Glyceraldehyde 3-phosphate <=> D-Ribose 5-phosphate + D-Xylulose 5-phosphate. Reaction R01641 (OIE69_08485, tkt, OIE69_39675), as in step 6 of module M00004.
Step 12: D-Ribose 5-phosphate <=> D-Ribulose 5-phosphate. Reaction R01056 (OIE69_16195, OIE69_25935), as in step 5 of module M00004.
Step 13: From the product of step 11: D-Xylulose 5-phosphate <=> D-Ribulose 5-phosphate. Reaction R01529 (rpe), as in step 4 of module M00004.
Step 14: D-Ribulose 5-phosphate => D-Ribulose 1,5-bisphosphate. Reaction R01523. No gene is listed for this step.

Reductive citrate cycle (Arnon-Buchanan cycle) (module M00173, partly present):
Step 1: Acetyl-CoA <=> Pyruvate. 2 Reduced ferredoxin + Acetyl-CoA + CO2 + 2 H+ <=> 2 Oxidized ferredoxin + Pyruvate + CoA (R01196, EC 1.2.7.11). Catalysed by 2-oxoglutarate/2-oxoacid ferredoxin oxidoreductase subunit alpha: OIE69_18040; 2-oxoglutarate/2-oxoacid ferredoxin oxidoreductase subunit beta: OIE69_18045.
Step 2: Pyruvate => Phosphoenolpyruvate. ATP + Pyruvate + Orthophosphate <=> AMP + Phosphoenolpyruvate + Diphosphate (R00206, EC 2.7.9.1). Catalysed by pyruvate, orthophosphate dikinase: ppdK (OIE69_26630).
Step 3: Phosphoenolpyruvate => Oxaloacetate. Orthophosphate + Oxaloacetate <=> H2O + Phosphoenolpyruvate + CO2 (R00345, EC 4.1.1.31). Catalysed by phosphoenolpyruvate carboxylase: ppc (OIE69_23850).
Step 4: Oxaloacetate <=> (S)-Malate. Reaction R00342 (OIE69_17175), as in step 10 of module M00009.
Step 5: (S)-Malate <=> Fumarate. Reaction R01082 (OIE69_16310, OIE69_16315), as in step 9 of module M00009.
Step 6: Fumarate <=> Succinate. Reaction R02164 (OIE69_16165, sdhA, OIE69_29345, OIE69_36780, OIE69_16170, OIE69_17020, OIE69_29340, sdhC, OIE69_29350, OIE69_17010), as in step 8 of module M00009.
Step 7: Succinate <=> Succinyl-CoA. Reaction R00405 (sucD, sucC), as in step 7 of module M00009.
Step 8: Succinyl-CoA <=> 2-Oxoglutarate. Reaction R01197 (OIE69_18040, OIE69_18045), as in the alternative to steps 4-5 of module M00009.
Step 9: 2-Oxoglutarate <=> Isocitrate. Reaction R00267 (OIE69_17200, OIE69_32755), as in step 3 of module M00009.
Step 10: Isocitrate => cis-Aconitate. Reaction R01900 (acnA), as in step 2 of module M00009.
Step 11: cis-Aconitate => Citrate. Reaction R01325 (acnA), as in step 2 of module M00009.
Step 12: Citrate => (3S)-Citryl-CoA. Reaction R01322. No gene is listed for this step.
Step 13: (3S)-Citryl-CoA => Oxaloacetate + Acetyl-CoA. Reaction R00354. No gene is listed for this step.

Formaldehyde assimilation, serine pathway (module M00346, partly present):
Step 1: Glycine => L-Serine. 5,10-Methylenetetrahydrofolate + Glycine + H2O <=> Tetrahydrofolate + L-Serine (R00945, EC 2.1.2.1). Catalysed by glycine hydroxymethyltransferase: OIE69_08210, OIE69_14225, OIE69_14740, OIE69_17155, OIE69_41110.
Step 2: L-Serine => Hydroxypyruvate. Reaction R00588. No gene is listed for this step.
Step 3: Hydroxypyruvate => D-Glycerate. Reaction R01388. No gene is listed for this step.
Step 4: D-Glycerate => 2-Phospho-D-glycerate. Reaction R08572. No gene is listed for this step.
Step 5: 2-Phospho-D-glycerate <=> Phosphoenolpyruvate. Reaction R00658 (eno), as in step 9 of module M00001.
Step 6: Phosphoenolpyruvate => Oxaloacetate. Reaction R00345 (ppc), as in step 3 of module M00173.
Step 7: Oxaloacetate <=> (S)-Malate. Reaction R00342 (OIE69_17175), as in step 10 of module M00009.
Step 8: (S)-Malate => L-Malyl-CoA. Reaction R01256. No gene is listed for this step.
Step 9: L-Malyl-CoA <=> Glyoxylate. L-Malyl-CoA <=> Acetyl-CoA + Glyoxylate (R00473, EC 4.1.3.24). Catalysed by malyl-CoA/(S)-citramalyl-CoA lyase: OIE69_13955.
Step 10: Glyoxylate => Glycine. Reaction R00588. No gene is listed for this step.

Semi-phosphorylative Entner-Doudoroff pathway, gluconate => glycerate-3P (module M00308, partly present):
Step 1: D-Gluconic acid => 2-Dehydro-3-deoxy-D-gluconate. Reaction R01538. No gene is listed for this step.
Step 2: 2-Dehydro-3-deoxy-D-gluconate => 2-Dehydro-3-deoxy-6-phospho-D-gluconate. ATP + 2-Dehydro-3-deoxy-D-gluconate <=> ADP + 2-Dehydro-3-deoxy-6-phospho-D-gluconate (R01541, EC 2.7.1.45). Catalysed by 2-dehydro-3-deoxygluconokinase: OIE69_11050, OIE69_16485.
Step 3: 2-Dehydro-3-deoxy-6-phospho-D-gluconate <=> D-Glyceraldehyde 3-phosphate + Pyruvate (R05605, EC 4.1.2.14). Catalysed by 2-dehydro-3-deoxyphosphogluconate aldolase / (4S)-4-hydroxy-2-oxoglutarate aldolase: OIE69_11060, eda (OIE69_27700).
Step 4: D-Glyceraldehyde 3-phosphate <=> 3-Phospho-D-glyceroyl phosphate. Reaction R01061 (gap, OIE69_33520), as in step 6 of module M00001.
Step 5: 3-Phospho-D-glyceroyl phosphate <=> 3-Phospho-D-glycerate. Reaction R01512 (OIE69_29600), as in step 7 of module M00001.

Further reactions:
* Acetyl-CoA => Malonyl-CoA. ATP + Acetyl-CoA + HCO3- <=> ADP + Orthophosphate + Malonyl-CoA (R00742, EC 6.4.1.2). Catalysed by acetyl-CoA carboxylase, biotin carboxylase subunit: OIE69_14270; acetyl-CoA carboxylase biotin carboxyl carrier protein: OIE69_14275; acetyl-CoA/propionyl-CoA/long-chain acyl-CoA carboxylase, biotin carboxylase, biotin carboxyl carrier protein: OIE69_16745.
* 3-Hydroxypropionyl-CoA => Propenoyl-CoA. 3-Hydroxypropionyl-CoA <=> Propenoyl-CoA + H2O (R03045, EC 4.2.1.17). Catalysed by 3-hydroxyacyl-CoA dehydrogenase / enoyl-CoA hydratase / 3-hydroxybutyryl-CoA epimerase: OIE69_06840.
* Propanoyl-CoA <=> L-erythro-3-Methylmalyl-CoA. Propanoyl-CoA + Glyoxylate <=> L-erythro-3-Methylmalyl-CoA (R00934, EC 4.1.3.24). Catalysed by malyl-CoA/(S)-citramalyl-CoA lyase: OIE69_13955.
* (3S)-Citramalyl-CoA <=> Acetyl-CoA + Pyruvate (R00237, EC 4.1.3.25). Catalysed by malyl-CoA/(S)-citramalyl-CoA lyase: OIE69_13955.
* Crotonoyl-CoA <=> (S)-3-Hydroxybutanoyl-CoA. (S)-3-Hydroxybutanoyl-CoA <=> Crotonoyl-CoA + H2O (R03026, EC 4.2.1.17). Catalysed by 3-hydroxyacyl-CoA dehydrogenase / enoyl-CoA hydratase / 3-hydroxybutyryl-CoA epimerase: OIE69_06840.
* (S)-3-Hydroxybutanoyl-CoA <=> Acetoacetyl-CoA. (S)-3-Hydroxybutanoyl-CoA + NAD+ <=> Acetoacetyl-CoA + NADH + H+ (R01975, EC 1.1.1.35). Catalysed by 3-hydroxyacyl-CoA dehydrogenase / enoyl-CoA hydratase / 3-hydroxybutyryl-CoA epimerase: OIE69_06840.
* Acetoacetyl-CoA <=> Acetyl-CoA. 2 Acetyl-CoA <=> CoA + Acetoacetyl-CoA (R00238, EC 2.3.1.16, 2.3.1.9). Catalysed by acetyl-CoA C-acetyltransferase: OIE69_06845, OIE69_14590, OIE69_15325, OIE69_24115, OIE69_27535, OIE69_33095, OIE69_40260.
* (2S)-Ethylmalonyl-CoA <=> (2R)-Ethylmalonyl-CoA (R09979, EC 5.1.99.1). Catalysed by methylmalonyl-CoA/ethylmalonyl-CoA epimerase: mce.
* (2R)-Ethylmalonyl-CoA <=> (2S)-Methylsuccinyl-CoA (R09292, EC 5.4.99.63). Catalysed by ethylmalonyl-CoA mutase: OIE69_10750.
* Hydrogen peroxide => Oxygen. 2 Hydrogen peroxide <=> Oxygen + 2 H2O (R00009, EC 1.11.1.6). Catalysed by catalase: OIE69_15540, OIE69_16335.
* (S)-Malate <=> Pyruvate. (S)-Malate + NAD+ <=> Pyruvate + CO2 + NADH + H+ (R00214, EC 1.1.1.38). Catalysed by malate dehydrogenase (oxaloacetate-decarboxylating): OIE69_15175, OIE69_24690.
* Acetate => Acetyl-CoA. ATP + Acetate + CoA <=> AMP + Diphosphate + Acetyl-CoA (R00235, EC 6.2.1.1). Catalysed by acetyl-CoA synthetase: OIE69_11325, acs (OIE69_19620), acsA (OIE69_42205).
* 10-Formyltetrahydrofolate => 5,10-Methenyltetrahydrofolate. 5,10-Methenyltetrahydrofolate + H2O <=> 10-Formyltetrahydrofolate + H+ (R01655, EC 3.5.4.9). Catalysed by methylenetetrahydrofolate dehydrogenase (NADP+) / methenyltetrahydrofolate cyclohydrolase: OIE69_17210.
* 5,10-Methenyltetrahydrofolate => 5,10-Methylenetetrahydrofolate. 5,10-Methylenetetrahydrofolate + NADP+ <=> 5,10-Methenyltetrahydrofolate + NADPH (R01220, EC 1.5.1.5). Catalysed by methylenetetrahydrofolate dehydrogenase (NADP+) / methenyltetrahydrofolate cyclohydrolase: OIE69_17210.
* 5,10-Methylenetetrahydrofolate => 5-Methyltetrahydrofolate. 5-Methyltetrahydrofolate + NAD+ <=> 5,10-Methylenetetrahydrofolate + NADH + H+ (R07168, EC 1.5.1.54). Catalysed by methylenetetrahydrofolate reductase (NADH): metF (OIE69_28800).
* 3-Oxopropanoate => Acetyl-CoA. 3-Oxopropanoate + CoA + NAD+ <=> Acetyl-CoA + CO2 + NADH + H+ (R00705, EC 1.2.1.18, 1.2.1.27). Catalysed by malonate-semialdehyde dehydrogenase (acetylating) / methylmalonate-semialdehyde dehydrogenase: OIE69_02605, OIE69_13340.
* 3-Oxopropanoate => Acetyl-CoA. 3-Oxopropanoate + CoA + NADP+ <=> Acetyl-CoA + CO2 + NADPH + H+ (R00706, EC 1.2.1.18). Catalysed by malonate-semialdehyde dehydrogenase (acetylating) / methylmalonate-semialdehyde dehydrogenase: OIE69_02605, OIE69_13340.
* O-Acetyl-L-serine + Hydrogen sulfide => L-Cysteine. O-Acetyl-L-serine + Hydrogen sulfide <=> L-Cysteine + Acetate (R00897, EC 2.5.1.47). Catalysed by cysteine synthase: OIE69_32640.
* D-Ribose 5-phosphate <=> 5-Phospho-alpha-D-ribose 1-diphosphate. ATP + D-Ribose 5-phosphate <=> AMP + 5-Phospho-alpha-D-ribose 1-diphosphate (R01049, EC 2.7.6.1). Catalysed by ribose-phosphate pyrophosphokinase: OIE69_21280, OIE69_23825.
* (Z)-But-2-ene-1,2,3-tricarboxylate <=> (2S,3R)-3-Hydroxybutane-1,2,3-tricarboxylate. (2S,3R)-3-Hydroxybutane-1,2,3-tricarboxylate <=> (Z)-But-2-ene-1,2,3-tricarboxylate + H2O (R04425, EC 4.2.1.99). Catalysed by aconitate hydratase A / 2-methylisocitrate dehydratase: acnA.
* (S)-Malate <=> Acetyl-CoA + Glyoxylate. (S)-Malate + CoA <=> Acetyl-CoA + H2O + Glyoxylate (R00472, EC 2.3.3.9). Catalysed by malate synthase: aceB (OIE69_11210).
* Pyruvate => Acetyl-CoA. Pyruvate + CoA + NAD+ <=> Acetyl-CoA + CO2 + NADH + H+ (R00209, EC 1.2.1.104). Catalysed by pyruvate dehydrogenase E1 component subunit alpha: pdhA (OIE69_42200); pyruvate dehydrogenase E1 component subunit beta: OIE69_42195; pyruvate dehydrogenase E1 component: aceE (OIE69_27145), aceE (OIE69_36830), aceE (OIE69_36925); dihydrolipoyl dehydrogenase: lpdA; pyruvate dehydrogenase E2 component (dihydrolipoyllysine-residue acetyltransferase): OIE69_10020, sucB (OIE69_28395), OIE69_42190.
* Crotonoyl-CoA => Butanoyl-CoA. Butanoyl-CoA + NAD+ <=> Crotonoyl-CoA + NADH + H+ (R01171, EC 1.3.1.44). Catalysed by enoyl-[acyl-carrier protein] reductase / trans-2-enoyl-CoA reductase (NAD+): fabV (OIE69_40380).
* Crotonoyl-CoA => Butanoyl-CoA. Butanoyl-CoA + NADP+ <=> Crotonoyl-CoA + NADPH + H+ (R09738, EC 1.3.1.86). Catalysed by crotonyl-CoA reductase: ccrA (OIE69_10745).
* (S)-3-Hydroxybutanoyl-CoA <=> Acetoacetyl-CoA. (S)-3-Hydroxybutanoyl-CoA + NADP+ <=> Acetoacetyl-CoA + NADPH + H+ (R01976, EC 1.1.1.157). Catalysed by 3-hydroxybutyryl-CoA dehydrogenase: OIE69_10735, OIE69_14660, OIE69_20890, OIE69_31575.
* 2-Oxoglutarate => Succinyl-CoA. 2-Oxoglutarate + CoA + NAD+ <=> Succinyl-CoA + CO2 + NADH + H+ (R08549, EC 1.2.1.105). Catalysed by dihydrolipoyl dehydrogenase: lpdA; multifunctional 2-oxoglutarate metabolism enzyme: OIE69_15100, OIE69_36040.
* alpha-D-Glucose 6-phosphate <=> beta-D-Fructose 6-phosphate (R02740, EC 5.3.1.9). Catalysed by glucose-6-phosphate isomerase: pgi.
* L-Serine => Ammonia + Pyruvate. L-Serine <=> Pyruvate + Ammonia (R00220, EC 4.3.1.17, 4.3.1.19). Catalysed by L-serine dehydratase: OIE69_14230; threonine dehydratase: ilvA (OIE69_16580), OIE69_38485.
* Formate => CO2. Formate + NAD+ <=> H+ + CO2 + NADH (R00519, EC 1.17.1.9). Catalysed by formate dehydrogenase major subunit: fdhF (OIE69_09960), fdnG (OIE69_38520); formate dehydrogenase iron-sulfur subunit: OIE69_09965, OIE69_38515; formate dehydrogenase subunit delta: OIE69_09955; formate dehydrogenase subunit gamma: OIE69_09970.
* D-Gluconic acid => 6-Phospho-D-gluconate. ATP + D-Gluconic acid <=> ADP + 6-Phospho-D-gluconate (R01737, EC 2.7.1.12). Catalysed by gluconokinase: OIE69_30940.
* Formaldehyde => Formate. Formaldehyde + NAD+ + H2O <=> Formate + NADH + H+ (R00604, EC 1.2.1.46). Catalysed by glutathione-independent formaldehyde dehydrogenase: OIE69_36980.
* Formaldehyde => Formate. S-(Hydroxymethyl)glutathione + NAD+ <=> S-Formylglutathione + NADH + H+ (R06983, EC 1.1.1.284). Catalysed by S-(hydroxymethyl)glutathione dehydrogenase / alcohol dehydrogenase: OIE69_27665, OIE69_30815.

Modules complete in this genome:
* Serine biosynthesis, glycerate-3P => serine (M00020)
* Citrate cycle, first carbon oxidation, oxaloacetate => 2-oxoglutarate (M00010)
* Citrate cycle, second carbon oxidation, 2-oxoglutarate => oxaloacetate (M00011)
* Glycolysis, core module involving three-carbon compounds (M00002)
* Pentose phosphate pathway (Pentose phosphate cycle) (M00004)
* PRPP biosynthesis, ribose-5P => PRPP (M00005)
* Pentose phosphate pathway, oxidative phase, glucose-6P => ribulose-5P (M00006)
* Glycolysis (Embden-Meyerhof pathway), glucose => pyruvate (M00001)
* Pentose phosphate pathway, non-oxidative phase, fructose-6P => ribose-5P (M00007)
* Citrate cycle (TCA cycle, Krebs cycle) (M00009)
* Propanoyl-CoA metabolism, propanoyl-CoA => succinyl-CoA (M00741)
* Glycine cleavage system (M00621)
* Phosphate acetyltransferase-acetate kinase pathway, acetyl-CoA => acetate (M00579)
* CAM (Crassulacean acid metabolism), dark (M00168)
* Pyruvate oxidation, pyruvate => acetyl-CoA (M00307)
